One subsystem of blankName (saracardoso/Metabolic_Models), a genome-scale metabolic model of Homo sapiens: 173 reactions and 4 genes.

- cholesterol-ester-laur + H2O → cholesterol + H+ + lauric acid in the lysosome. MAR03538 (EC 3.1.1.13), encoded by LIPA or CEL.
- cholesterol-ester-tridec + H2O → cholesterol + H+ + tridecylic acid in the lysosome. MAR03539 (EC 3.1.1.13), encoded by LIPA or CEL.
- cholesterol-ester-myrist + H2O → cholesterol + H+ + myristic acid in the lysosome. MAR03540 (EC 3.1.1.13), encoded by LIPA or CEL.
- cholesterol-ester-9-tetrade + H2O → (9E)-tetradecenoic acid + cholesterol + H+ in the lysosome. MAR03541 (EC 3.1.1.13), encoded by LIPA or CEL.
- cholesterol-ester-7-tetrade + H2O → (7Z)-tetradecenoic acid + cholesterol + H+ in the lysosome. MAR03542 (EC 3.1.1.13), encoded by LIPA or CEL.
- cholesterol-ester-5-tetra + H2O → cholesterol + H+ + physeteric acid in the lysosome. MAR03543 (EC 3.1.1.13), encoded by LIPA or CEL.
- cholesterol-ester-penta + H2O → cholesterol + H+ + pentadecylic acid in the lysosome. MAR03544 (EC 3.1.1.13), encoded by LIPA or CEL.
- cholesterol-ester-palm + H2O → cholesterol + H+ + palmitate in the lysosome. MAR03545 (EC 3.1.1.13), encoded by LIPA or CEL. PMID 11230747, 8112342.
- cholesterol-ester-7-hexa + H2O → 7-palmitoleic acid + cholesterol + H+ in the lysosome. MAR03546 (EC 3.1.1.13), encoded by LIPA or CEL.
- cholesterol-ester-palmn + H2O → cholesterol + H+ + palmitolate in the lysosome. MAR03547 (EC 3.1.1.13), encoded by LIPA or CEL.
- cholesterol-ester-hepta + H2O → cholesterol + H+ + margaric acid in the lysosome. MAR03548 (EC 3.1.1.13), encoded by LIPA or CEL.
- cholesterol-ester-10-hepta + H2O → (10Z)-heptadecenoic acid + cholesterol + H+ in the lysosome. MAR03549 (EC 3.1.1.13), encoded by LIPA or CEL.
- cholesterol-ester-9-heptade + H2O → 9-heptadecylenic acid + cholesterol + H+ in the lysosome. MAR03550 (EC 3.1.1.13), encoded by LIPA or CEL.
- cholesterol-ester-stea + H2O → cholesterol + H+ + stearate in the lysosome. MAR03551 (EC 3.1.1.13), encoded by LIPA or CEL. PMID 11230747, 8112342.
- cholesterol-ester-ol + H2O → cholesterol + H+ + oleate in the lysosome. MAR03552 (EC 3.1.1.13), encoded by LIPA or CEL. PMID 11230747, 8112342.
- cholesterol-ester-13-octade + H2O → (13Z)-octadecenoic acid + cholesterol + H+ in the lysosome. MAR03553 (EC 3.1.1.13), encoded by LIPA or CEL.
- cholesterol-ester-cis-vac + H2O → cholesterol + cis-vaccenic acid + H+ in the lysosome. MAR03554 (EC 3.1.1.13), encoded by LIPA or CEL.
- cholesterol-ester-9-octa + H2O → cholesterol + elaidate + H+ in the lysosome. MAR03555 (EC 3.1.1.13), encoded by LIPA or CEL.
- cholesterol-ester-7-octade + H2O → (7Z)-octadecenoic acid + cholesterol + H+ in the lysosome. MAR03556 (EC 3.1.1.13), encoded by LIPA or CEL.
- cholesterol-ester-6,9-octa + H2O → (6Z,9Z)-octadecadienoic acid + cholesterol + H+ in the lysosome. MAR03557 (EC 3.1.1.13), encoded by LIPA or CEL.
- cholesterol-ester-nanode + H2O → cholesterol + H+ + nonadecylic acid in the lysosome. MAR03558 (EC 3.1.1.13), encoded by LIPA or CEL.
- cholesterol-ester-eico + H2O → cholesterol + eicosanoate + H+ in the lysosome. MAR03559 (EC 3.1.1.13), encoded by LIPA or CEL.
- cholesterol-ester-13-eicose + H2O → (13Z)-eicosenoic acid + cholesterol + H+ in the lysosome. MAR03560 (EC 3.1.1.13), encoded by LIPA or CEL.
- cholesterol-ester-11-eico + H2O → cholesterol + cis-gondoic acid + H+ in the lysosome. MAR03561 (EC 3.1.1.13), encoded by LIPA or CEL.
- cholesterol-ester-9-eicose + H2O → 9-eicosenoic acid + cholesterol + H+ in the lysosome. MAR03562 (EC 3.1.1.13), encoded by LIPA or CEL.
- cholesterol-ester-8,11-eico + H2O → 8,11-eicosadienoic acid + cholesterol + H+ in the lysosome. MAR03563 (EC 3.1.1.13), encoded by LIPA or CEL.
- cholesterol-ester-5,8,11-eico + H2O → cholesterol + H+ + mead acid in the lysosome. MAR03564 (EC 3.1.1.13), encoded by LIPA or CEL.
- cholesterol-ester-heneico + H2O → cholesterol + H+ + henicosanoic acid in the lysosome. MAR03565 (EC 3.1.1.13), encoded by LIPA or CEL.
- cholesterol-ester-docosa + H2O → behenic acid + cholesterol + H+ in the lysosome. MAR03566 (EC 3.1.1.13), encoded by LIPA or CEL.
- cholesterol-ester-13-docose + H2O → cholesterol + cis-erucic acid + H+ in the lysosome. MAR03567 (EC 3.1.1.13), encoded by LIPA or CEL.
- cholesterol-ester-11-docose + H2O → cholesterol + cis-cetoleic acid + H+ in the lysosome. MAR03568 (EC 3.1.1.13), encoded by LIPA or CEL.
- cholesterol-ester-trico + H2O → cholesterol + H+ + tricosanoic acid in the lysosome. MAR03569 (EC 3.1.1.13), encoded by LIPA or CEL.
- cholesterol-ester-tetraco + H2O → cholesterol + H+ + lignocerate in the lysosome. MAR03570 (EC 3.1.1.13), encoded by LIPA or CEL.
- cholesterol-ester-15-tetra + H2O → cholesterol + H+ + nervonic acid in the lysosome. MAR03571 (EC 3.1.1.13), encoded by LIPA or CEL.
- cholesterol-ester-hexacosa + H2O → cerotic acid + cholesterol + H+ in the lysosome. MAR03572 (EC 3.1.1.13), encoded by LIPA or CEL.
- cholesterol-ester-hexecose + H2O → cholesterol + H+ + ximenic acid in the lysosome. MAR03573 (EC 3.1.1.13), encoded by LIPA or CEL.
- cholesterol-ester-linolen + H2O → cholesterol + H+ + linolenate in the lysosome. MAR03574 (EC 3.1.1.13), encoded by LIPA or CEL.
- cholesterol-ester-6,9,12,15-octa + H2O → cholesterol + H+ + stearidonic acid in the lysosome. MAR03575 (EC 3.1.1.13), encoded by LIPA or CEL.
- cholesterol-ester-8,11,14,17-eico + H2O → cholesterol + H+ + omega-3-arachidonic acid in the lysosome. MAR03576 (EC 3.1.1.13), encoded by LIPA or CEL.
- cholesterol-ester-5,8,11,14,17-eico + H2O → cholesterol + EPA + H+ in the lysosome. MAR03577 (EC 3.1.1.13), encoded by LIPA or CEL.
- cholesterol-ester-7,10,13,16,19-docosa + H2O → cholesterol + DPA + H+ in the lysosome. MAR03578 (EC 3.1.1.13), encoded by LIPA or CEL.
- cholesterol-ester-9,12,15,18,21-tetra + H2O → (9Z,12Z,15Z,18Z,21Z)-TPA + cholesterol + H+ in the lysosome. MAR03579 (EC 3.1.1.13), encoded by LIPA or CEL.
- cholesterol-ester-6,9,12,15,18,21-tetra + H2O → (6Z,9Z,12Z,15Z,18Z,21Z)-THA + cholesterol + H+ in the lysosome. MAR03580 (EC 3.1.1.13), encoded by LIPA or CEL.
- cholesterol-ester-4,7,10,13,16,19-doco + H2O → cholesterol + DHA + H+ in the lysosome. MAR03581 (EC 3.1.1.13), encoded by LIPA or CEL.
- cholesterol-ester-11,14,17-eico + H2O → (11Z,14Z,17Z)-eicosatrienoic acid + cholesterol + H+ in the lysosome. MAR03582 (EC 3.1.1.13), encoded by LIPA or CEL.
- cholesterol-ester-13,16,19-doco + H2O → 13,16,19-docosatrienoic acid + cholesterol + H+ in the lysosome. MAR03583 (EC 3.1.1.13), encoded by LIPA or CEL.
- cholesterol-ester-10,13,16,19-docosa + H2O → 10,13,16,19-docosatetraenoic acid + cholesterol + H+ in the lysosome. MAR03584 (EC 3.1.1.13), encoded by LIPA or CEL.
- cholesterol-ester-12,15,18,21-tetracosa + H2O → 12,15,18,21-tetracosatetraenoic acid + cholesterol + H+ in the lysosome. MAR03585 (EC 3.1.1.13), encoded by LIPA or CEL.
- cholesterol-ester-lin + H2O → cholesterol + H+ + linoleate in the lysosome. MAR03586 (EC 3.1.1.13), encoded by LIPA or CEL. PMID 11230747, 8112342.
- cholesterol-ester-gamma-lin + H2O → cholesterol + gamma-linolenate + H+ in the lysosome. MAR03587 (EC 3.1.1.13), encoded by LIPA or CEL.
- cholesterol-ester-dihomo-gamma + H2O → cholesterol + dihomo-gamma-linolenate + H+ in the lysosome. MAR03588 (EC 3.1.1.13), encoded by LIPA or CEL.
- cholesterol-ester-arach + H2O → arachidonate + cholesterol + H+ in the lysosome. MAR03589 (EC 3.1.1.13), encoded by LIPA or CEL. PMID 11230747, 8112342.
- cholesterol-ester-7,10,13,16-docosa + H2O → adrenic acid + cholesterol + H+ in the lysosome. MAR03590 (EC 3.1.1.13), encoded by LIPA or CEL.
- cholesterol-ester-9,12,15,18-tetraco + H2O → (9Z,12Z,15Z,18Z)-TTA + cholesterol + H+ in the lysosome. MAR03591 (EC 3.1.1.13), encoded by LIPA or CEL.
- cholesterol-ester-6,9,12,15,18-tetraco + H2O → (6Z,9Z,12Z,15Z,18Z)-TPA + cholesterol + H+ in the lysosome. MAR03592 (EC 3.1.1.13), encoded by LIPA or CEL.
- cholesterol-ester-4,7,10,13,16-docosa + H2O → (4Z,7Z,10Z,13Z,16Z)-DPA + cholesterol + H+ in the lysosome. MAR03593 (EC 3.1.1.13), encoded by LIPA or CEL.
- cholesterol-ester-11,14-eicosa + H2O → (11Z,14Z)-eicosadienoic acid + cholesterol + H+ in the lysosome. MAR03594 (EC 3.1.1.13), encoded by LIPA or CEL.
- cholesterol-ester-13,16-docosa + H2O → (13Z,16Z)-docosadienoic acid + cholesterol + H+ in the lysosome. MAR03595 (EC 3.1.1.13), encoded by LIPA or CEL.
- cholesterol-ester-10,13,16-docosa + H2O → 10,13,16-docosatriynoic acid + cholesterol + H+ in the lysosome. MAR03596 (EC 3.1.1.13), encoded by LIPA or CEL.
- cholesterol + lauroyl-CoA → cholesterol-ester-laur + CoA in the endoplasmic reticulum. MAR03625 (EC 2.3.1.26), encoded by SOAT1 or SOAT2.
- cholesterol-ester-laur + H2O → cholesterol + H+ + lauric acid in the endoplasmic reticulum. MAR03684 (EC 3.1.1.13), encoded by LIPA or CEL. Closed in the default model.
- cholesterol + tridecanoyl-CoA → cholesterol-ester-tridec + CoA in the endoplasmic reticulum. MAR03626 (EC 2.3.1.26), encoded by SOAT1 or SOAT2.
- cholesterol-ester-tridec + H2O → cholesterol + H+ + tridecylic acid in the endoplasmic reticulum. MAR03685 (EC 3.1.1.13), encoded by LIPA or CEL. Closed in the default model.
- cholesterol + myristoyl-CoA → cholesterol-ester-myrist + CoA in the endoplasmic reticulum. MAR03627 (EC 2.3.1.26), encoded by SOAT1 or SOAT2.
- cholesterol-ester-myrist + H2O → cholesterol + H+ + myristic acid in the endoplasmic reticulum. MAR03686 (EC 3.1.1.13), encoded by LIPA or CEL. Closed in the default model.
- (9E)-tetradecenoyl-CoA + cholesterol → cholesterol-ester-9-tetrade + CoA in the endoplasmic reticulum. MAR03628 (EC 2.3.1.26), encoded by SOAT1 or SOAT2.
- cholesterol-ester-9-tetrade + H2O → (9E)-tetradecenoic acid + cholesterol + H+ in the endoplasmic reticulum. MAR03687 (EC 3.1.1.13), encoded by LIPA or CEL. Closed in the default model.
- (7Z)-tetradecenoyl-CoA + cholesterol → cholesterol-ester-7-tetrade + CoA in the endoplasmic reticulum. MAR03629 (EC 2.3.1.26), encoded by SOAT1 or SOAT2.
- cholesterol-ester-7-tetrade + H2O → (7Z)-tetradecenoic acid + cholesterol + H+ in the endoplasmic reticulum. MAR03688 (EC 3.1.1.13), encoded by LIPA or CEL. Closed in the default model.
- 5-tetradecenoyl-CoA + cholesterol → cholesterol-ester-5-tetra + CoA in the endoplasmic reticulum. MAR03630 (EC 2.3.1.26), encoded by SOAT1 or SOAT2.
- cholesterol-ester-5-tetra + H2O → cholesterol + H+ + physeteric acid in the endoplasmic reticulum. MAR03689 (EC 3.1.1.13), encoded by LIPA or CEL. Closed in the default model.
- cholesterol + pentadecanoyl-CoA → cholesterol-ester-penta + CoA in the endoplasmic reticulum. MAR03631 (EC 2.3.1.26), encoded by SOAT1 or SOAT2.
- cholesterol-ester-penta + H2O → cholesterol + H+ + pentadecylic acid in the endoplasmic reticulum. MAR03690 (EC 3.1.1.13), encoded by LIPA or CEL. Closed in the default model.
- cholesterol + palmitoyl-CoA → cholesterol-ester-palm + CoA in the endoplasmic reticulum. MAR03632 (EC 2.3.1.26), encoded by SOAT1 or SOAT2. PMID 2760547, 7822296, 9242919.
- cholesterol-ester-palm + H2O → cholesterol + H+ + palmitate in the endoplasmic reticulum. MAR03691 (EC 3.1.1.13), encoded by LIPA or CEL. PMID 11230747, 8112342. Closed in the default model.
- 7-hexadecenoyl-CoA + cholesterol → cholesterol-ester-7-hexa + CoA in the endoplasmic reticulum. MAR03633 (EC 2.3.1.26), encoded by SOAT1 or SOAT2.
- cholesterol-ester-7-hexa + H2O → 7-palmitoleic acid + cholesterol + H+ in the endoplasmic reticulum. MAR03692 (EC 3.1.1.13), encoded by LIPA or CEL. Closed in the default model.
- cholesterol + palmitoleoyl-CoA → cholesterol-ester-palmn + CoA in the endoplasmic reticulum. MAR03634 (EC 2.3.1.26), encoded by SOAT1 or SOAT2. PMID 2760547, 7822296, 9242919.
- cholesterol-ester-palmn + H2O → cholesterol + H+ + palmitolate in the endoplasmic reticulum. MAR03693 (EC 3.1.1.13), encoded by LIPA or CEL. PMID 11230747, 8112342. Closed in the default model.
- cholesterol + heptadecanoyl-CoA → cholesterol-ester-hepta + CoA in the endoplasmic reticulum. MAR03635 (EC 2.3.1.26), encoded by SOAT1 or SOAT2.
- cholesterol-ester-hepta + H2O → cholesterol + H+ + margaric acid in the endoplasmic reticulum. MAR03694 (EC 3.1.1.13), encoded by LIPA or CEL. Closed in the default model.
- (10Z)-heptadecenoyl-CoA + cholesterol → cholesterol-ester-10-hepta + CoA in the endoplasmic reticulum. MAR03636 (EC 2.3.1.26), encoded by SOAT1 or SOAT2.
- cholesterol-ester-10-hepta + H2O → (10Z)-heptadecenoic acid + cholesterol + H+ in the endoplasmic reticulum. MAR03695 (EC 3.1.1.13), encoded by LIPA or CEL. Closed in the default model.
- 9-heptadecenoyl-CoA + cholesterol → cholesterol-ester-9-heptade + CoA in the endoplasmic reticulum. MAR03637 (EC 2.3.1.26), encoded by SOAT1 or SOAT2.
- cholesterol-ester-9-heptade + H2O → 9-heptadecylenic acid + cholesterol + H+ in the endoplasmic reticulum. MAR03696 (EC 3.1.1.13), encoded by LIPA or CEL. Closed in the default model.
- cholesterol + stearoyl-CoA → cholesterol-ester-stea + CoA in the endoplasmic reticulum. MAR03638 (EC 2.3.1.26), encoded by SOAT1 or SOAT2. PMID 2760547, 7822296, 9242919.
- cholesterol-ester-stea + H2O → cholesterol + H+ + stearate in the endoplasmic reticulum. MAR03697 (EC 3.1.1.13), encoded by LIPA or CEL. PMID 11230747, 8112342. Closed in the default model.
- (13Z)-octadecenoyl-CoA + cholesterol → cholesterol-ester-13-octade + CoA in the endoplasmic reticulum. MAR03639 (EC 2.3.1.26), encoded by SOAT1 or SOAT2.
- cholesterol-ester-13-octade + H2O → (13Z)-octadecenoic acid + cholesterol + H+ in the endoplasmic reticulum. MAR03698 (EC 3.1.1.13), encoded by LIPA or CEL. Closed in the default model.
- cholesterol + cis-vaccenoyl-CoA → cholesterol-ester-cis-vac + CoA in the endoplasmic reticulum. MAR03640 (EC 2.3.1.26), encoded by SOAT1 or SOAT2.
- cholesterol-ester-cis-vac + H2O → cholesterol + cis-vaccenic acid + H+ in the endoplasmic reticulum. MAR03699 (EC 3.1.1.13), encoded by LIPA or CEL. Closed in the default model.
- cholesterol + oleoyl-CoA → cholesterol-ester-ol + CoA in the endoplasmic reticulum. MAR03641 (EC 2.3.1.26), encoded by SOAT1 or SOAT2. PMID 2760547, 7822296, 9242919.
- cholesterol-ester-ol + H2O → cholesterol + H+ + oleate in the endoplasmic reticulum. MAR03700 (EC 3.1.1.13), encoded by LIPA or CEL. PMID 11230747, 8112342. Closed in the default model.
- (9E)-octadecenoyl-CoA + cholesterol → cholesterol-ester-9-octa + CoA in the endoplasmic reticulum. MAR03642 (EC 2.3.1.26), encoded by SOAT1 or SOAT2.
- cholesterol-ester-9-octa + H2O → cholesterol + elaidate + H+ in the endoplasmic reticulum. MAR03701 (EC 3.1.1.13), encoded by LIPA or CEL. Closed in the default model.
- (7Z)-octadecenoyl-CoA + cholesterol → cholesterol-ester-7-octade + CoA in the endoplasmic reticulum. MAR03643 (EC 2.3.1.26), encoded by SOAT1 or SOAT2.
- (6Z,9Z)-octadecadienoyl-CoA + cholesterol → cholesterol-ester-6,9-octa + CoA in the endoplasmic reticulum. MAR03644 (EC 2.3.1.26), encoded by SOAT1 or SOAT2.
- cholesterol-ester-6,9-octa + H2O → (6Z,9Z)-octadecadienoic acid + cholesterol + H+ in the endoplasmic reticulum. MAR03703 (EC 3.1.1.13), encoded by LIPA or CEL. Closed in the default model.
- cholesterol + nonadecanoyl-CoA → cholesterol-ester-nanode + CoA in the endoplasmic reticulum. MAR03645 (EC 2.3.1.26), encoded by SOAT1 or SOAT2.
- cholesterol-ester-nanode + H2O → cholesterol + H+ + nonadecylic acid in the endoplasmic reticulum. MAR03704 (EC 3.1.1.13), encoded by LIPA or CEL. Closed in the default model.
- cholesterol + eicosanoyl-CoA → cholesterol-ester-eico + CoA in the endoplasmic reticulum. MAR03646 (EC 2.3.1.26), encoded by SOAT1 or SOAT2.
- cholesterol-ester-eico + H2O → cholesterol + eicosanoate + H+ in the endoplasmic reticulum. MAR03705 (EC 3.1.1.13), encoded by LIPA or CEL. Closed in the default model.
- (13Z)-eicosenoyl-CoA + cholesterol → cholesterol-ester-13-eicose + CoA in the endoplasmic reticulum. MAR03647 (EC 2.3.1.26), encoded by SOAT1 or SOAT2.
- cholesterol-ester-13-eicose + H2O → (13Z)-eicosenoic acid + cholesterol + H+ in the endoplasmic reticulum. MAR03706 (EC 3.1.1.13), encoded by LIPA or CEL. Closed in the default model.
- (11Z)-eicosenoyl-CoA + cholesterol → cholesterol-ester-11-eico + CoA in the endoplasmic reticulum. MAR03648 (EC 2.3.1.26), encoded by SOAT1 or SOAT2.
- cholesterol-ester-11-eico + H2O → cholesterol + cis-gondoic acid + H+ in the endoplasmic reticulum. MAR03707 (EC 3.1.1.13), encoded by LIPA or CEL. Closed in the default model.
- 9-eicosenoyl-CoA + cholesterol → cholesterol-ester-9-eicose + CoA in the endoplasmic reticulum. MAR03649 (EC 2.3.1.26), encoded by SOAT1 or SOAT2.
- cholesterol-ester-9-eicose + H2O → 9-eicosenoic acid + cholesterol + H+ in the endoplasmic reticulum. MAR03708 (EC 3.1.1.13), encoded by LIPA or CEL. Closed in the default model.
- (8Z,11Z)-eicosadienoyl-CoA + cholesterol → cholesterol-ester-8,11-eico + CoA in the endoplasmic reticulum. MAR03650 (EC 2.3.1.26), encoded by SOAT1 or SOAT2.
- cholesterol-ester-8,11-eico + H2O → 8,11-eicosadienoic acid + cholesterol + H+ in the endoplasmic reticulum. MAR03709 (EC 3.1.1.13), encoded by LIPA or CEL. Closed in the default model.
- (5Z,8Z,11Z)-eicosatrienoyl-CoA + cholesterol → cholesterol-ester-5,8,11-eico + CoA in the endoplasmic reticulum. MAR03651 (EC 2.3.1.26), encoded by SOAT1 or SOAT2.
- cholesterol-ester-5,8,11-eico + H2O → cholesterol + H+ + mead acid in the endoplasmic reticulum. MAR03710 (EC 3.1.1.13), encoded by LIPA or CEL. Closed in the default model.
- cholesterol + heneicosanoyl-CoA → cholesterol-ester-heneico + CoA in the endoplasmic reticulum. MAR03652 (EC 2.3.1.26), encoded by SOAT1 or SOAT2.
- cholesterol-ester-heneico + H2O → cholesterol + H+ + henicosanoic acid in the endoplasmic reticulum. MAR03711 (EC 3.1.1.13), encoded by LIPA or CEL. Closed in the default model.
- cholesterol + docosanoyl-CoA → cholesterol-ester-docosa + CoA in the endoplasmic reticulum. MAR03653 (EC 2.3.1.26), encoded by SOAT1 or SOAT2.
- cholesterol-ester-docosa + H2O → behenic acid + cholesterol + H+ in the endoplasmic reticulum. MAR03712 (EC 3.1.1.13), encoded by LIPA or CEL. Closed in the default model.
- (13Z)-docosenoyl-CoA + cholesterol → cholesterol-ester-13-docose + CoA in the endoplasmic reticulum. MAR03654 (EC 2.3.1.26), encoded by SOAT1 or SOAT2.
- cholesterol-ester-13-docose + H2O → cholesterol + cis-erucic acid + H+ in the endoplasmic reticulum. MAR03713 (EC 3.1.1.13), encoded by LIPA or CEL. Closed in the default model.
- (11Z)-docosenoyl-CoA + cholesterol → cholesterol-ester-11-docose + CoA in the endoplasmic reticulum. MAR03655 (EC 2.3.1.26), encoded by SOAT1 or SOAT2.
- cholesterol-ester-11-docose + H2O → cholesterol + cis-cetoleic acid + H+ in the endoplasmic reticulum. MAR03714 (EC 3.1.1.13), encoded by LIPA or CEL. Closed in the default model.
- cholesterol + tricosanoyl-CoA → cholesterol-ester-trico + CoA in the endoplasmic reticulum. MAR03656 (EC 2.3.1.26), encoded by SOAT1 or SOAT2.
- cholesterol-ester-trico + H2O → cholesterol + H+ + tricosanoic acid in the endoplasmic reticulum. MAR03715 (EC 3.1.1.13), encoded by LIPA or CEL. Closed in the default model.
- cholesterol + tetracosanoyl-CoA → cholesterol-ester-tetraco + CoA in the endoplasmic reticulum. MAR03657 (EC 2.3.1.26), encoded by SOAT1 or SOAT2.
- cholesterol-ester-tetraco + H2O → cholesterol + H+ + lignocerate in the endoplasmic reticulum. MAR03716 (EC 3.1.1.13), encoded by LIPA or CEL. Closed in the default model.
- (15Z)-tetracosenoyl-CoA + cholesterol → cholesterol-ester-15-tetra + CoA in the endoplasmic reticulum. MAR03658 (EC 2.3.1.26), encoded by SOAT1 or SOAT2.
- cholesterol-ester-15-tetra + H2O → cholesterol + H+ + nervonic acid in the endoplasmic reticulum. MAR03717 (EC 3.1.1.13), encoded by LIPA or CEL. Closed in the default model.
- cholesterol + hexacosanoyl-CoA → cholesterol-ester-hexacosa + CoA in the endoplasmic reticulum. MAR03659 (EC 2.3.1.26), encoded by SOAT1 or SOAT2.
- cholesterol-ester-hexacosa + H2O → cerotic acid + cholesterol + H+ in the endoplasmic reticulum. MAR03718 (EC 3.1.1.13), encoded by LIPA or CEL. Closed in the default model.
- cholesterol + hexacosenoyl-CoA → cholesterol-ester-hexecose + CoA in the endoplasmic reticulum. MAR03660 (EC 2.3.1.26), encoded by SOAT1 or SOAT2.
- cholesterol-ester-hexecose + H2O → cholesterol + H+ + ximenic acid in the endoplasmic reticulum. MAR03719 (EC 3.1.1.13), encoded by LIPA or CEL. Closed in the default model.
- cholesterol + linolenoyl-CoA → cholesterol-ester-linolen + CoA in the endoplasmic reticulum. MAR03661 (EC 2.3.1.26), encoded by SOAT1 or SOAT2. PMID 2760547, 7822296, 9242919.
- cholesterol-ester-linolen + H2O → cholesterol + H+ + linolenate in the endoplasmic reticulum. MAR03720 (EC 3.1.1.13), encoded by LIPA or CEL. PMID 11230747, 8112342. Closed in the default model.
- (6Z,9Z,12Z,15Z)-octadecatetraenoyl-CoA + cholesterol → cholesterol-ester-6,9,12,15-octa + CoA in the endoplasmic reticulum. MAR03662 (EC 2.3.1.26), encoded by SOAT1 or SOAT2.
- cholesterol-ester-6,9,12,15-octa + H2O → cholesterol + H+ + stearidonic acid in the endoplasmic reticulum. MAR03721 (EC 3.1.1.13), encoded by LIPA or CEL. Closed in the default model.
- (8Z,11Z,14Z,17Z)-eicosatetraenoyl-CoA + cholesterol → cholesterol-ester-8,11,14,17-eico + CoA in the endoplasmic reticulum. MAR03663 (EC 2.3.1.26), encoded by SOAT1 or SOAT2.
- cholesterol-ester-8,11,14,17-eico + H2O → cholesterol + H+ + omega-3-arachidonic acid in the endoplasmic reticulum. MAR03722 (EC 3.1.1.13), encoded by LIPA or CEL. Closed in the default model.
- (5Z,8Z,11Z,14Z,17Z)-eicosapentaenoyl-CoA + cholesterol → cholesterol-ester-5,8,11,14,17-eico + CoA in the endoplasmic reticulum. MAR03664 (EC 2.3.1.26), encoded by SOAT1 or SOAT2.
- cholesterol-ester-5,8,11,14,17-eico + H2O → cholesterol + EPA + H+ in the endoplasmic reticulum. MAR03723 (EC 3.1.1.13), encoded by LIPA or CEL. Closed in the default model.
- (7Z,10Z,13Z,16Z,19Z)-docosapentaenoyl-CoA + cholesterol → cholesterol-ester-7,10,13,16,19-docosa + CoA in the endoplasmic reticulum. MAR03665 (EC 2.3.1.26), encoded by SOAT1 or SOAT2.
- cholesterol-ester-7,10,13,16,19-docosa + H2O → cholesterol + DPA + H+ in the endoplasmic reticulum. MAR03724 (EC 3.1.1.13), encoded by LIPA or CEL. Closed in the default model.
- (9Z,12Z,15Z,18Z,21Z)-tetracosapentaenoyl-CoA + cholesterol → cholesterol-ester-9,12,15,18,21-tetra + CoA in the endoplasmic reticulum. MAR03666 (EC 2.3.1.26), encoded by SOAT1 or SOAT2.
- cholesterol-ester-9,12,15,18,21-tetra + H2O → (9Z,12Z,15Z,18Z,21Z)-TPA + cholesterol + H+ in the endoplasmic reticulum. MAR03725 (EC 3.1.1.13), encoded by LIPA or CEL. Closed in the default model.
- (6Z,9Z,12Z,15Z,18Z,21Z)-tetracosahexaenoyl-CoA + cholesterol → cholesterol-ester-6,9,12,15,18,21-tetra + CoA in the endoplasmic reticulum. MAR03667 (EC 2.3.1.26), encoded by SOAT1 or SOAT2.
- cholesterol-ester-6,9,12,15,18,21-tetra + H2O → (6Z,9Z,12Z,15Z,18Z,21Z)-THA + cholesterol + H+ in the endoplasmic reticulum. MAR03726 (EC 3.1.1.13), encoded by LIPA or CEL. Closed in the default model.
- (4Z,7Z,10Z,13Z,16Z,19Z)-docosahexaenoyl-CoA + cholesterol → cholesterol-ester-4,7,10,13,16,19-doco + CoA in the endoplasmic reticulum. MAR03668 (EC 2.3.1.26), encoded by SOAT1 or SOAT2.
- cholesterol-ester-4,7,10,13,16,19-doco + H2O → cholesterol + DHA + H+ in the endoplasmic reticulum. MAR03727 (EC 3.1.1.13), encoded by LIPA or CEL. Closed in the default model.
- (11Z,14Z,17Z)-eicosatrienoyl-CoA + cholesterol → cholesterol-ester-11,14,17-eico + CoA in the endoplasmic reticulum. MAR03669 (EC 2.3.1.26), encoded by SOAT1 or SOAT2.
- cholesterol-ester-11,14,17-eico + H2O → (11Z,14Z,17Z)-eicosatrienoic acid + cholesterol + H+ in the endoplasmic reticulum. MAR03728 (EC 3.1.1.13), encoded by LIPA or CEL. Closed in the default model.
- 13,16,19-docosatrienoyl-CoA + cholesterol → cholesterol-ester-13,16,19-doco + CoA in the endoplasmic reticulum. MAR03670 (EC 2.3.1.26), encoded by SOAT1 or SOAT2.
- cholesterol-ester-13,16,19-doco + H2O → 13,16,19-docosatrienoic acid + cholesterol + H+ in the endoplasmic reticulum. MAR03729 (EC 3.1.1.13), encoded by LIPA or CEL. Closed in the default model.
- 10,13,16,19-docosatetraenoyl-CoA + cholesterol → cholesterol-ester-10,13,16,19-docosa + CoA in the endoplasmic reticulum. MAR03671 (EC 2.3.1.26), encoded by SOAT1 or SOAT2.
- 12,15,18,21-tetracosatetraenoyl-CoA + cholesterol → cholesterol-ester-12,15,18,21-tetracosa + CoA in the endoplasmic reticulum. MAR03672 (EC 2.3.1.26), encoded by SOAT1 or SOAT2.
- cholesterol + linoleoyl-CoA → cholesterol-ester-lin + CoA in the endoplasmic reticulum. MAR03673 (EC 2.3.1.26), encoded by SOAT1 or SOAT2. PMID 2760547, 7822296, 9242919.
- cholesterol-ester-lin + H2O → cholesterol + H+ + linoleate in the endoplasmic reticulum. MAR03732 (EC 3.1.1.13), encoded by LIPA or CEL. PMID 11230747, 8112342. Closed in the default model.
- cholesterol + gamma-linolenoyl-CoA → cholesterol-ester-gamma-lin + CoA in the endoplasmic reticulum. MAR03674 (EC 2.3.1.26), encoded by SOAT1 or SOAT2. PMID 2760547, 7822296, 9242919.
- cholesterol-ester-gamma-lin + H2O → cholesterol + gamma-linolenate + H+ in the endoplasmic reticulum. MAR03733 (EC 3.1.1.13), encoded by LIPA or CEL. PMID 11230747, 8112342. Closed in the default model.
- cholesterol + dihomo-gamma-linolenoyl-CoA → cholesterol-ester-dihomo-gamma + CoA in the endoplasmic reticulum. MAR03675 (EC 2.3.1.26), encoded by SOAT1 or SOAT2.
- cholesterol-ester-dihomo-gamma + H2O → cholesterol + dihomo-gamma-linolenate + H+ in the endoplasmic reticulum. MAR03734 (EC 3.1.1.13), encoded by LIPA or CEL. Closed in the default model.
- arachidonyl-CoA + cholesterol → cholesterol-ester-arach + CoA in the endoplasmic reticulum. MAR03676 (EC 2.3.1.26), encoded by SOAT1 or SOAT2. PMID 2760547, 7822296, 9242919.
- cholesterol-ester-arach + H2O → arachidonate + cholesterol + H+ in the endoplasmic reticulum. MAR03735 (EC 3.1.1.13), encoded by LIPA or CEL. PMID 11230747, 8112342. Closed in the default model.
- (7Z,10Z,13Z,16Z)-docosatetraenoyl-CoA + cholesterol → cholesterol-ester-7,10,13,16-docosa + CoA in the endoplasmic reticulum. MAR03677 (EC 2.3.1.26), encoded by SOAT1 or SOAT2.
- cholesterol-ester-7,10,13,16-docosa + H2O → adrenic acid + cholesterol + H+ in the endoplasmic reticulum. MAR03736 (EC 3.1.1.13), encoded by LIPA or CEL. Closed in the default model.
- (9Z,12Z,15Z,18Z)-tetracosatetraenoyl-CoA + cholesterol → cholesterol-ester-9,12,15,18-tetraco + CoA in the endoplasmic reticulum. MAR03678 (EC 2.3.1.26), encoded by SOAT1 or SOAT2.
- cholesterol-ester-9,12,15,18-tetraco + H2O → (9Z,12Z,15Z,18Z)-TTA + cholesterol + H+ in the endoplasmic reticulum. MAR03737 (EC 3.1.1.13), encoded by LIPA or CEL. Closed in the default model.
- (6Z,9Z,12Z,15Z,18Z)-tetracosapentaenoyl-CoA + cholesterol → cholesterol-ester-6,9,12,15,18-tetraco + CoA in the endoplasmic reticulum. MAR03679 (EC 2.3.1.26), encoded by SOAT1 or SOAT2.
- cholesterol-ester-6,9,12,15,18-tetraco + H2O → (6Z,9Z,12Z,15Z,18Z)-TPA + cholesterol + H+ in the endoplasmic reticulum. MAR03738 (EC 3.1.1.13), encoded by LIPA or CEL. Closed in the default model.
- (4Z,7Z,10Z,13Z,16Z)-docosapentaenoyl-CoA + cholesterol → cholesterol-ester-4,7,10,13,16-docosa + CoA in the endoplasmic reticulum. MAR03680 (EC 2.3.1.26), encoded by SOAT1 or SOAT2.
- cholesterol-ester-4,7,10,13,16-docosa + H2O → (4Z,7Z,10Z,13Z,16Z)-DPA + cholesterol + H+ in the endoplasmic reticulum. MAR03739 (EC 3.1.1.13), encoded by LIPA or CEL. Closed in the default model.
- (11Z,14Z)-eicosadienoyl-CoA + cholesterol → cholesterol-ester-11,14-eicosa + CoA in the endoplasmic reticulum. MAR03681 (EC 2.3.1.26), encoded by SOAT1 or SOAT2.
- cholesterol-ester-11,14-eicosa + H2O → (11Z,14Z)-eicosadienoic acid + cholesterol + H+ in the endoplasmic reticulum. MAR03740 (EC 3.1.1.13), encoded by LIPA or CEL. Closed in the default model.
- (13Z,16Z)-docosadienoyl-CoA + cholesterol → cholesterol-ester-13,16-docosa + CoA in the endoplasmic reticulum. MAR03682 (EC 2.3.1.26), encoded by SOAT1 or SOAT2.
- cholesterol-ester-13,16-docosa + H2O → (13Z,16Z)-docosadienoic acid + cholesterol + H+ in the endoplasmic reticulum. MAR03741 (EC 3.1.1.13), encoded by LIPA or CEL. Closed in the default model.
- 10,13,16-docosatrienoyl-CoA + cholesterol → cholesterol-ester-10,13,16-docosa + CoA in the endoplasmic reticulum. MAR03683 (EC 2.3.1.26), encoded by SOAT1 or SOAT2.

Genes: LIPA, CEL, SOAT1, SOAT2

Subsystem: Formation and hydrolysis of cholesterol esters